Riboflavin metabolism in an organism or community that the file does not name
Subsystem of Model Exported from COBRA Toolbox (emilpaulitz/PCM), a genome-scale metabolic model of an organism or community that the file does not name. It holds 16 reactions and 5 genes.

- Nicotinamide adenine dinucleotide phosphate + FADH2 + 0.447296 prot_standard → Nicotinamide adenine dinucleotide phosphate - reduced + FAD; Flavin adenine dinucleotide + H+, proton in the chloroplast. FADH2:NADP+ oxidoreductase (reversible) (EC 1.5.1.30, 1.5.1.45), no gene assigned. Rhea 30151, 30152; KEGG R09520; MetaNetX MNXR192652. Added for modeling purpose. Some way of activating FAD must be present
- H2O, water + FAD; Flavin adenine dinucleotide + 3.06845e-06 prot_G00583 → Adenosine 5-monophosphate + FMN; Riboflavin-5-phosphate + 2 H+, proton in the chloroplast. FAD nucleotidohydrolase; 3.6.1.18, encoded by ATws_4_2G40640. KEGG R00160; MetaNetX MNXR198816.
- Adenosine 5-triphosphate + FMN; Riboflavin-5-phosphate + H+, proton + 0.447296 prot_standard → Diphosphate, Pyrophosphate + FAD; Flavin adenine dinucleotide in the chloroplast. FAD synthase; 2.7.7.2, no gene assigned. KEGG R00161; MetaNetX MNXR198814.
- Nicotinamide adenine dinucleotide phosphate - reduced + FAD; Flavin adenine dinucleotide + H+, proton + 0.447296 prot_standard → Nicotinamide adenine dinucleotide phosphate + FADH2 in the chloroplast. FADH2:NADP+ oxidoreductase (EC 1.5.1.30, 1.5.1.45), no gene assigned. Rhea 30151, 30152; KEGG R09520; MetaNetX MNXR192652. Added for modeling purpose. Some way of activating FAD must be present
- 2 Orthophosphate + Formate + H+, proton + 2,5-Diamino-6-(5-phospho-D-ribosylamino)pyrimidin-4(3H)-one + 0.0316596 prot_G01225 → 4 H2O, water + Guanosine triphosphate in the chloroplast. GTP 7,8-8,9-dihydrolase (diphosphate-forming) (reversible) (EC 3.5.4.25), encoded by ATws_4_5G62640. Rhea 23704, 23705; KEGG R00425; MetaNetX MNXR198475.
- 4 H2O, water + Guanosine triphosphate + 0.0316596 prot_G01225 → 2 Orthophosphate + Formate + H+, proton + 2,5-Diamino-6-(5-phospho-D-ribosylamino)pyrimidin-4(3H)-one in the chloroplast. GTP 7,8-8,9-dihydrolase (diphosphate-forming) (EC 3.5.4.25), encoded by ATws_4_5G62640. Rhea 23704, 23705; KEGG R00425; MetaNetX MNXR198475.
- Adenosine 5-triphosphate + H+, proton + Riboflavin + 0.447296 prot_standard → Adenosine 5-diphosphate + FMN; Riboflavin-5-phosphate in the chloroplast. riboflavin kinase; 2.7.1.26, no gene assigned. KEGG R00549; MetaNetX MNXR198808.
- Nicotinamide adenine dinucleotide phosphate - reduced + H+, proton + 5-Amino-6-(5'-phosphoribosylamino)uracil + 1.67493 prot_G01055 → Nicotinamide adenine dinucleotide phosphate + 5-Amino-6-(5'-phospho-D-ribitylamino)uracil in the chloroplast. aminodioxyphosphoribosylaminopyrimidine reductase; 1.1.1.193, encoded by ATws_4_4G28120. Rhea 17845, 17846; KEGG R03458; MetaNetX MNXR198874.
- H2O, water + 5-Amino-6-(5'-phospho-D-ribitylamino)uracil + 3.51756 prot_G00981 → Orthophosphate + 2 H+, proton + 5-Amino-6-(1-D-ribitylamino)uracil in the chloroplast. 5-amino-6-(5-phospho-D-ribitylamino)uracil phosphohydrolase (EC 3.1.3.104), encoded by ATws_4_4G18990. Rhea 25197, 25198; KEGG R07280; MetaNetX MNXR198898.
- H2O, water + H+, proton + 2,5-Diamino-6-(5-phospho-D-ribosylamino)pyrimidin-4(3H)-one + 2.45614 prot_G01055 → 5-Amino-6-(5'-phosphoribosylamino)uracil + Ammonia in the chloroplast. diaminohydroxyphosphoribosylaminopyrimidine deaminase; 3.5.4.26, encoded by ATws_4_4G28120. Rhea 21868, 21869; KEGG R03459; MetaNetX MNXR198551.
- 2 H2O, water + Orthophosphate + 2 H+, proton + 6,7-Dimethyl-8-(D-ribityl)lumazine + 0.447296 prot_standard → 5-Amino-6-(1-D-ribitylamino)uracil + L-3,4-Dihydroxybutan-2-one 4-phosphate in the chloroplast. lumazine synthase; 2.5.1.78 (reversible), no gene assigned. KEGG R04457; MetaNetX MNXR192629.
- 5-Amino-6-(1-D-ribitylamino)uracil + L-3,4-Dihydroxybutan-2-one 4-phosphate + 0.447296 prot_standard → 2 H2O, water + Orthophosphate + 2 H+, proton + 6,7-Dimethyl-8-(D-ribityl)lumazine in the chloroplast. lumazine synthase; 2.5.1.78, no gene assigned. KEGG R04457; MetaNetX MNXR192629.
- Orthophosphate + 2 H+, proton + 5-Amino-6-(1-D-ribitylamino)uracil + 3.51756 prot_G00981 → H2O, water + 5-Amino-6-(5'-phospho-D-ribitylamino)uracil in the chloroplast. 5-amino-6-(5-phospho-D-ribitylamino)uracil phosphohydrolase (reversible) (EC 3.1.3.104), encoded by ATws_4_4G18990. Rhea 25197, 25198; KEGG R07280; MetaNetX MNXR198898.
- H+, proton + Ribulose 5-phosphate + 1.95385 prot_G01225 → Formate + L-3,4-Dihydroxybutan-2-one 4-phosphate in the chloroplast. D-ribulose 5-phosphate formate-lyase (L-3,4-dihydroxybutan-2-one 4-phosphate-forming) (EC 4.1.99.12), encoded by ATws_4_5G62640. KEGG R07281; MetaNetX MNXR190886.
- 2 6,7-Dimethyl-8-(D-ribityl)lumazine + 249.794 prot_G00638 → Riboflavin + 5-Amino-6-(1-D-ribitylamino)uracil in the chloroplast. riboflavin synthase; 2.5.1.9, encoded by ATws_4_2G20500. Rhea 20772, 20773; KEGG R00066; MetaNetX MNXR198700.
- Riboflavin [chloroplast] → Riboflavin [cytosol]. riboflavin transporter, no gene assigned. Riboflavin produced in chloroplasts and metabolized in plastid, cytosol, mitochondrion according to Sandoval et al 2008 ( 10.1074/jbc.M803416200 )